Organism: Rattus norvegicus
Category: Metabolic

Description
A triglyceride (TG, triacylglycerol, TAG, or triacylglyceride) is an ester derived from glycerol and three fatty acids. Triglycerides are the main constituents of body fat in humans and other animals, as well as vegetable fat. They are also present in the blood to enable the bidirectional transference of adipose fat and blood glucose from the liver, and are a major component of human skin oils (Wikipedia). De novo biosynthesis of triglycerides is also known as the phosphatidic acid pathway, and it is mainly associated with the liver and adipose tissue. All membrane-localized enzymes are coloured dark green in the image. First, dihydroxyacetone phosphate (or glycerone phosphate) from glycolysis is used by the cytosolic enzyme glycerol-3-phosphate dehydrogenase [NAD(+)] to synthesize sn-glycerol 3-phosphate. Second, the mitochondrial outer membrane enzyme glycerol-3-phosphate acyltransferase esterifies an acyl-group to the sn-1 position of sn-glycerol 3-phosphate to form 1-acyl-sn-glycerol 3-phosphate (lysophosphatidic acid or LPA). The next three steps are localized to the endoplasmic reticulum membrane. The enzyme 1-acyl-sn-glycerol-3-phosphate acyltransferase converts LPA into phosphatidic acid (1,2-diacyl-sn-glycerol 3-phosphate) by esterifying an acyl-group to the sn-2 position of the glycerol backbone. Next, magnesium-dependent phosphatidate phosphatase catalyzes the conversion of phosphatidic acid into diacylglycerol. Last, the enzyme diacylglycerol O-acyltransferase synthesizes triacylglycerol from diacylglycerol and a fatty acyl-CoA.

Reactions
1. NADH + Dihydroxyacetone phosphate + Hydrogen Ion => NAD + Glycerol 3-phosphate; catalyst: Glycerol-3-phosphate dehydrogenase [NAD(+)], cytoplasmic (Gpd1l)
2. Tetradecanoyl-CoA + Glycerol 3-phosphate => Coenzyme A + LPA(14:0/0:0); catalyst: Glycerol-3-phosphate acyltransferase 2, mitochondrial (Gpat2)
3. Transport: LPA(14:0/0:0) [Mitochondrial Outer Membrane] => LPA(14:0/0:0) [Endoplasmic Reticulum Membrane]
4. Pentadecanoyl-CoA + LPA(14:0/0:0) => Coenzyme A + PA(14:0/15:0); catalyst: 1-acylglycerol-3-phosphate O-acyltransferase 1
5. Water + PA(14:0/15:0) => DG(14:0/15:0/0:0) + Phosphate; catalyst: Lipin 2
6. Clupanodonoyl-CoA + DG(14:0/15:0/0:0) => Coenzyme A + TG(14:0/15:0/22:5(7Z,10Z,13Z,16Z,19Z)); catalyst: Diacylglycerol O-acyltransferase (Dgat1)

Linked pathways
Glycolysis via Dihydroxyacetone phosphate

Proteins
Glycerol-3-phosphate dehydrogenase [NAD(+)] (Gpd1l, D3ZAP9); Glycerol-3-phosphate acyltransferase 2, mitochondrial (Gpat2, D3ZI76); 1-acylglycerol-3-phosphate O-acyltransferase 1; Lipin 2; Diacylglycerol O-acyltransferase 1 (Dgat1, Q9ERM3)

Metabolites
Clupanodonoyl-CoA; Coenzyme A; DG(14:0/15:0/0:0); Dihydroxyacetone phosphate; Glycerol 3-phosphate; Hydrogen Ion; LPA(14:0/0:0); NAD; NADH; PA(14:0/15:0); Pentadecanoyl-CoA; Phosphate; TG(14:0/15:0/22:5(7Z,10Z,13Z,16Z,19Z)); Tetradecanoyl-CoA; Water

Pathway: De Novo Triacylglycerol Biosynthesis TG(14:0/15:0/22:5(7Z,10Z,13Z,16Z,19Z)) (SMP0087995, PW089014)